Cardiolipin Biosynthesis CL(10:0/i-14:0/i-17:0/i-17:0) (SMP0181320, PW183012)

Organism: Homo sapiens
Category: Metabolic

Description
Cardiolipin (CL) is an important component of the inner mitochondrial membrane where it constitutes about 20% of the total lipid composition. It is essential for the optimal function of numerous enzymes that are involved in mitochondrial energy metabolism (Wikipedia). Cardiolipin biosynthesis occurs mainly in the mitochondria, but there also exists an alternative synthesis route for CDP-diacylglycerol that takes place in the endoplasmic reticulum. This second route may supplement this pathway. All membrane-localized enzymes are coloured dark green in the image. First, dihydroxyacetone phosphate (or glycerone phosphate) from glycolysis is used by the cytosolic enzyme glycerol-3-phosphate dehydrogenase [NAD(+)] to synthesize sn-glycerol 3-phosphate. Second, the mitochondrial outer membrane enzyme glycerol-3-phosphate acyltransferase esterifies an acyl-group to the sn-1 position of sn-glycerol 3-phosphate to form 1-acyl-sn-glycerol 3-phosphate (lysophosphatidic acid or LPA). Third, the enzyme 1-acyl-sn-glycerol-3-phosphate acyltransferase converts LPA into phosphatidic acid (PA or 1,2-diacyl-sn-glycerol 3-phosphate) by esterifying an acyl-group to the sn-2 position of the glycerol backbone. PA is then transferred to the inner mitochondrial membrane to continue cardiolipin synthesis. Fourth, magnesium-dependent phosphatidate cytidylyltransferase catalyzes the conversion of PA into CDP-diacylglycerol. Fifth, CDP-diacylglycerol--glycerol-3-phosphate 3-phosphatidyltransferase synthesizes phosphatidylglycerophosphate (PGP). Sixth, phosphatidylglycerophosphatase and protein-tyrosine phosphatase dephosphorylates PGP to form phosphatidylglycerol (PG). Last, cardiolipin synthase catalyzes the synthesis of cardiolipin by transferring a phosphatidyl group from a second CDP-diacylglycerol to PG. It requires a divalent metal cation cofactor.

Proteins
Glycerol-3-phosphate dehydrogenase [NAD(+)], cytoplasmic (GPD1, P21695); 1-Acyl-sn-glycerol-3-phosphate acyltransferase epsilon (AGPAT5, Q9NUQ2); Phosphatidate cytidylyltransferase 2 (CDS2, O95674); CDP-diacylglycerol--glycerol-3-phosphate 3-phosphatidyltransferase, mitochondrial (PGS1, Q32NB8); Phosphatidylglycerophosphatase and protein-tyrosine phosphatase 1 (PTPMT1, Q8WUK0); Cardiolipin synthase (CRLS1, Q9UJA2); Glycerol-3-phosphate acyltransferase

Genes in the diagram
GPAM

Metabolites
CDP-DG(i-17:0/i-17:0); Coenzyme A; Cytidine monophosphate; Cytidine triphosphate; Decanoyl-CoA; Dihydroxyacetone phosphate; Glycerol 3-phosphate; Hydrogen Ion; Isotetradecanoyl-CoA; LysoPA(10:0/0:0); NAD; NADH; PA(10:0/i-14:0); PG(16:0/16:0); Phosphate; Pyrophosphate; Water

Reactions among these elements
1. Dihydroxyacetone phosphate + NADH => Glycerol 3-phosphate + NAD; enzyme: Glycerol-3-phosphate dehydrogenase [NAD(+)], cytoplasmic (GPD1)
2. Decanoyl-CoA + Glycerol 3-phosphate => Coenzyme A + LysoPA(10:0/0:0); enzyme: Glycerol-3-phosphate acyltransferase (GPAM), glycerol-3-phosphate acyltransferase
3. LysoPA(10:0/0:0) + Isotetradecanoyl-CoA => Coenzyme A + PA(10:0/i-14:0); enzyme: 1-Acyl-sn-glycerol-3-phosphate acyltransferase epsilon

References
PMID 16678169, PMID 21173190, PMID 22409430, PMID 18238778, PMID 24549054, PMID 7772607, PMID 14702039, PMID 17974005